GCA_000011065.1 (dienerlab/2026_strain_course): stearate biosynthesis II (bacteria and plants)
Organism: an organism or community that the file does not name
114 reactions and 10 genes.

reaction | equation | compartment | EC | gene rule | PMID
Butanoate:CoA ligase (AMP-forming) | ATP + CoA + Butyrate -> H+ + AMP + PPi + Butyryl-CoA | cytosol | 6.2.1.2, 6.2.1.3 | AE015928_1_2842 or AE015928_1_3641 or AE015928_1_3855 | -
Palmitate:CoA ligase (AMP-forming) | ATP + CoA + Palmitate -> H+ + AMP + PPi + Palmitoyl-CoA | cytosol | 6.2.1.2, 6.2.1.3 | AE015928_1_2842 or AE015928_1_3641 or AE015928_1_3855 | -
FACOAL140(ISO) | ATP + CoA + fa1 -> AMP + PPi + fa1coa | cytosol | 6.2.1.2, 6.2.1.3 | AE015928_1_2842 or AE015928_1_3641 or AE015928_1_3855 | -
FACOAL150(anteiso) | ATP + CoA + fa4 -> AMP + PPi + fa4coa | cytosol | 6.2.1.2, 6.2.1.3 | AE015928_1_2842 or AE015928_1_3641 or AE015928_1_3855 | -
FACOAL150(ISO) | ATP + CoA + fa3 -> AMP + PPi + fa3coa | cytosol | 6.2.1.2, 6.2.1.3 | AE015928_1_2842 or AE015928_1_3641 or AE015928_1_3855 | -
FACOAL160(ISO) | ATP + CoA + fa6 -> AMP + PPi + fa6coa | cytosol | 6.2.1.2, 6.2.1.3 | AE015928_1_2842 or AE015928_1_3641 or AE015928_1_3855 | -
FACOAL170(anteiso) | ATP + CoA + fa12 -> AMP + PPi + fa12coa | cytosol | 6.2.1.2, 6.2.1.3 | AE015928_1_2842 or AE015928_1_3641 or AE015928_1_3855 | -
FACOAL170(ISO) | ATP + CoA + fa11 -> AMP + PPi + fa11coa | cytosol | 6.2.1.2, 6.2.1.3 | AE015928_1_2842 or AE015928_1_3641 or AE015928_1_3855 | -
Dodecanoyl-[acyl-carrier protein]:malonyl-CoA C-acyltransferase(decarboxylating, oxoacyl- and enoyl-reducing) | H+ + NADH + (2E)-Dodecenoyl-[acp] -> NAD + Dodecanoyl-ACP | cytosol | 2.3.1.85, 2.3.1.86 | AE015928_1_1593 or AE015928_1_2842 or AE015928_1_3641 or AE015928_1_3855 | -
dodecanoyl-[acyl-carrier-protein]:malonyl-[acyl-carrier-protein] C-acyltransferase (decarboxylating) | H+ + Dodecanoyl-ACP + Malonyl-acyl-carrierprotein- -> CO2 + 3-oxotetradecanoyl-acp + ACP | cytosol | 2.3.1.85, 2.3.1.86 | AE015928_1_125 or AE015928_1_2842 or AE015928_1_3443 or AE015928_1_3641 or AE015928_1_3855 or AE015928_1_3938 | -
(3R)-3-Hydroxytetradecanoyl-[acyl-carrier-protein]:NADP+ oxidoreductase | NADP + HMA <-> H+ + NADPH + 3-oxotetradecanoyl-acp | cytosol | 2.3.1.85, 2.3.1.86 | AE015928_1_2842 or AE015928_1_3641 or AE015928_1_3855 | -
Dodecanoyl-[acyl-carrier-protein] hydrolase | H2O + Dodecanoyl-ACP -> H+ + ACP + ddca | cytosol | 3.1.2.21 | AE015928_1_1124 or AE015928_1_2568 | -
acyl-coenzyme A ligase | ATP + CoA + ddca -> H+ + AMP + PPi + Lauroyl-CoA | cytosol | 6.2.1.2, 6.2.1.3 | AE015928_1_2842 or AE015928_1_3641 or AE015928_1_3855 | -
(3R)-3-Hydroxybutanoyl-[acyl-carrier-protein] hydro-lyase | (R)-3-Hydroxybutanoyl-[acyl-carrier protein] -> H2O + But-2-enoyl-[acyl-carrier protein] | cytosol | 4.2.1.59 | AE015928_1_4315 | -
Butyryl-[acyl-carrier protein]:malonyl-CoA C-acyltransferase(decarboxylating, oxoacyl- and enoyl-reducing) | H+ + NADH + But-2-enoyl-[acyl-carrier protein] -> NAD + Butyryl-ACP | cytosol | 2.3.1.85, 2.3.1.86 | AE015928_1_1593 or AE015928_1_2842 or AE015928_1_3641 or AE015928_1_3855 | -
butyryl-[acyl-carrier protein]:malonyl-[acyl-carrier-protein] C-acyltransferase (decarboxylating) | H+ + Butyryl-ACP + Malonyl-acyl-carrierprotein- -> CO2 + 3-Oxohexanoyl-[acp] + ACP | cytosol | 2.3.1.85, 2.3.1.86 | AE015928_1_125 or AE015928_1_2842 or AE015928_1_3443 or AE015928_1_3641 or AE015928_1_3855 or AE015928_1_3938 | -
(3R)-3-Hydroxyhexanoyl-[acyl-carrier-protein]:NADP+ oxidoreductase | NADP + D-3-Hydroxyhexanoyl-[acp] <-> H+ + NADPH + 3-Oxohexanoyl-[acp] | cytosol | 2.3.1.85, 2.3.1.86 | AE015928_1_2842 or AE015928_1_3641 or AE015928_1_3855 | -
3-hydroxyacyl-[acyl-carrier-protein] dehydratase (n-C4:0) | (R)-3-Hydroxyacyl-[acyl-carrier protein] <-> H2O + But-2-enoyl-[acyl-carrier protein] | cytosol | 4.2.1.59 | AE015928_1_4315 | -
(3R)-3-Hydroxybutanoyl-[acyl-carrier-protein] hydro-lyase | D-3-Hydroxyhexanoyl-[acp] <-> H2O + (2E)-Hexenoyl-[acp] | cytosol | 2.3.1.85, 2.3.1.86 | AE015928_1_2842 or AE015928_1_3641 or AE015928_1_3855 or AE015928_1_4315 | -
Hexanoyl-[acyl-carrier protein]:malonyl-CoA C-acyltransferase(decarboxylating, oxoacyl- and enoyl-reducing) | H+ + NADH + (2E)-Hexenoyl-[acp] -> NAD + Hexanoyl-ACP | cytosol | 2.3.1.85, 2.3.1.86 | AE015928_1_1593 or AE015928_1_2842 or AE015928_1_3641 or AE015928_1_3855 | -
hexanoyl-[acyl-carrier protein]:malonyl-[acyl-carrier-protein] C-acyltransferase (decarboxylating) | H+ + Hexanoyl-ACP + Malonyl-acyl-carrierprotein- -> CO2 + 3-oxooctanoyl-acp + ACP | cytosol | 2.3.1.85, 2.3.1.86 | AE015928_1_125 or AE015928_1_2842 or AE015928_1_3443 or AE015928_1_3641 or AE015928_1_3855 or AE015928_1_3938 | -
(3R)-3-Hydroxyoctanoyl-[acyl-carrier-protein]:NADP+ oxidoreductase | NADP + (R)-3-Hydroxyoctanoyl-[acyl-carrier protein] <-> H+ + NADPH + 3-oxooctanoyl-acp | cytosol | 2.3.1.85, 2.3.1.86 | AE015928_1_2842 or AE015928_1_3641 or AE015928_1_3855 | -
(3R)-3-Hydroxypalmitoyl-[acyl-carrier-protein] hydro-lyase | R-3-hydroxypalmitoyl-acyl-carrierprotein- <-> H2O + (2E)-Hexadecenoyl-[acp] | cytosol | 2.3.1.85, 2.3.1.86 | AE015928_1_2842 or AE015928_1_3641 or AE015928_1_3855 or AE015928_1_4315 | -
Hexadecanoyl-[acyl-carrier protein]:malonyl-CoA C-acyltransferase(decarboxylating, oxoacyl- and enoyl-reducing) | H+ + NADH + (2E)-Hexadecenoyl-[acp] -> NAD + hexadecanoyl-acp | cytosol | 2.3.1.85, 2.3.1.86 | AE015928_1_1593 or AE015928_1_2842 or AE015928_1_3641 or AE015928_1_3855 | -
trans hexadecenoyl-[acp] reductase | H+ + NADH + (2E)-Hexadecenoyl-[acp] -> NAD + Palmitoyl-ACP | cytosol | 1.3.1.9 | AE015928_1_1593 | -
3-oxoacyl-[acyl-carrier-protein] synthase (n-C18:0) | H+ + Malonyl-acyl-carrierprotein- + Palmitoyl-ACP -> CO2 + ACP + 3-Oxooctadecanoyl-[acyl-carrier protein] | cytosol | 2.3.1.179, 2.3.1.41 | AE015928_1_3443 | -
3-oxoacyl-[acyl-carrier-protein] reductase (n-C18:0) | H+ + NADPH + 3-Oxooctadecanoyl-[acyl-carrier protein] <-> NADP + R-3-Hydroxyoctadecanoyl-acyl-carrierprotein- | cytosol | 1.1.1.100 | - | -
3-hydroxyacyl-[acyl-carrier-protein] dehydratase (n-C18:0) | R-3-Hydroxyoctadecanoyl-acyl-carrierprotein- -> H2O + trans-octadec-2-enoyl-[acyl-carrier protein] | cytosol | 4.2.1.59 | AE015928_1_4315 | -
(3R)-3-Hydroxybutanoyl-[acyl-carrier-protein] hydro-lyase | (R)-3-Hydroxyoctanoyl-[acyl-carrier protein] -> H2O + (2E)-Octenoyl-[acp] | cytosol | 2.3.1.85, 2.3.1.86 | AE015928_1_2842 or AE015928_1_3641 or AE015928_1_3855 or AE015928_1_4315 | -
Octanoyl-[acyl-carrier protein]:malonyl-CoA C-acyltransferase(decarboxylating, oxoacyl- and enoyl-reducing) | H+ + NADH + (2E)-Octenoyl-[acp] -> NAD + Octanoyl-ACP | cytosol | 2.3.1.85, 2.3.1.86 | AE015928_1_1593 or AE015928_1_2842 or AE015928_1_3641 or AE015928_1_3855 | -
Octanoyl-[acyl-carrier protein]:malonyl-[acyl-carrier-protein] C-acyltransferase (decarboxylating) | H+ + Octanoyl-ACP + Malonyl-acyl-carrierprotein- -> CO2 + 3-oxodecanoyl-acp + ACP | cytosol | 2.3.1.85, 2.3.1.86 | AE015928_1_125 or AE015928_1_2842 or AE015928_1_3443 or AE015928_1_3641 or AE015928_1_3855 or AE015928_1_3938 | -
(3R)-3-Hydroxydecanoyl-[acyl-carrier-protein]:NADP+ oxidoreductase | H+ + NADPH + 3-oxodecanoyl-acp -> NADP + (R)-3-Hydroxydecanoyl-[acyl-carrier protein] | cytosol | 2.3.1.85, 2.3.1.86 | AE015928_1_2842 or AE015928_1_3641 or AE015928_1_3855 | -
(3R)-3-Hydroxybutanoyl-[acyl-carrier-protein] hydro-lyase | (R)-3-Hydroxydecanoyl-[acyl-carrier protein] <-> H2O + (2E)-Decenoyl-[acp] | cytosol | 2.3.1.85, 2.3.1.86 | AE015928_1_2842 or AE015928_1_3641 or AE015928_1_3855 or AE015928_1_4315 | -
Decanoyl-[acyl-carrier protein]:malonyl-CoA C-acyltransferase(decarboxylating, oxoacyl- and enoyl-reducing) | H+ + NADH + (2E)-Decenoyl-[acp] -> NAD + Decanoyl-ACP | cytosol | 2.3.1.85, 2.3.1.86 | AE015928_1_1593 or AE015928_1_2842 or AE015928_1_3641 or AE015928_1_3855 | -
Decanoyl-[acyl-carrier protein]:malonyl-[acyl-carrier-protein] C-acyltransferase (decarboxylating) | H+ + Decanoyl-ACP + Malonyl-acyl-carrierprotein- -> CO2 + 3-oxododecanoyl-acp + ACP | cytosol | 2.3.1.85, 2.3.1.86 | AE015928_1_125 or AE015928_1_2842 or AE015928_1_3443 or AE015928_1_3641 or AE015928_1_3855 or AE015928_1_3938 | -
(3R)-3-Hydroxydodecanoyl-[acyl-carrier-protein]:NADP+ oxidoreductase | NADP + D-3-Hydroxydodecanoyl-[acp] <-> H+ + NADPH + 3-oxododecanoyl-acp | cytosol | 2.3.1.85, 2.3.1.86 | AE015928_1_2842 or AE015928_1_3641 or AE015928_1_3855 | -
fatty-acyl-ACP hydrolase | H2O + Decanoyl-ACP -> H+ + ACP + Decanoate | cytosol | 3.1.2.14 | - | -
fatty-acid--CoA ligase (decanoate), peroxisomal | ATP + CoA + Decanoate -> H+ + AMP + PPi + Decanoyl-CoA | cytosol | 6.2.1.2, 6.2.1.3 | AE015928_1_2842 or AE015928_1_3641 or AE015928_1_3855 | -
fatty-acyl-ACP hydrolase | H2O + Octanoyl-ACP -> H+ + ACP + octanoate | cytosol | 3.1.2.14 | - | -
octanoyl-CoA ligase | ATP + CoA + octanoate -> H+ + AMP + PPi + Octanoyl-CoA | cytosol | 6.2.1.2, 6.2.1.3 | AE015928_1_2842 or AE015928_1_3641 or AE015928_1_3855 | -
(3R)-3-Hydroxypalmitoyl-[acyl-carrier-protein] hydro-lyase | HMA <-> H2O + (2E)-Tetradecenoyl-[acp] | cytosol | 2.3.1.85, 2.3.1.86 | AE015928_1_2842 or AE015928_1_3641 or AE015928_1_3855 or AE015928_1_4315 | -
Tetradecanoyl-[acyl-carrier protein]:malonyl-CoA C-acyltransferase(decarboxylating, oxoacyl- and enoyl-reducing) | H+ + NADH + (2E)-Tetradecenoyl-[acp] -> NAD + Myristoyl-ACP | cytosol | 2.3.1.85, 2.3.1.86 | AE015928_1_1593 or AE015928_1_2842 or AE015928_1_3641 or AE015928_1_3855 | -
Tetradecanoyl-[acyl-carrier protein]:malonyl-[acyl-carrier-protein] C-acyltransferase (decarboxylating) | H+ + Myristoyl-ACP + Malonyl-acyl-carrierprotein- -> CO2 + 3-oxohexadecanoyl-acp + ACP | cytosol | 2.3.1.85, 2.3.1.86 | AE015928_1_125 or AE015928_1_2842 or AE015928_1_3443 or AE015928_1_3641 or AE015928_1_3855 or AE015928_1_3938 | -
(3R)-3-Hydroxypalmitoyl-[acyl-carrier-protein]:NADP+ oxidoreductase | NADP + R-3-hydroxypalmitoyl-acyl-carrierprotein- <-> H+ + NADPH + 3-oxohexadecanoyl-acp | cytosol | 2.3.1.85, 2.3.1.86 | AE015928_1_2842 or AE015928_1_3641 or AE015928_1_3855 | -
fatty-acyl-ACP hydrolase | H2O + Myristoyl-ACP -> H+ + ACP + Myristic acid | cytosol | 3.1.2.14 | - | -
acyl-coenzyme A ligase | ATP + CoA + Myristic acid -> H+ + AMP + PPi + Myristoyl-CoA | cytosol | 6.2.1.2, 6.2.1.3 | AE015928_1_2842 or AE015928_1_3641 or AE015928_1_3855 | -
(3R)-3-Hydroxybutanoyl-[acyl-carrier protein]:NADP+ oxidoreductase | NADP + (R)-3-Hydroxybutanoyl-[acyl-carrier protein] <-> H+ + NADPH + Acetoacetyl-ACP | cytosol | 2.3.1.85, 2.3.1.86 | AE015928_1_2842 or AE015928_1_3641 or AE015928_1_3855 | -
Acyl-[acyl-carrier-protein]:malonyl-[acyl-carrier-protein] C-acyltransferase (decarboxylating) | H+ + Malonyl-acyl-carrierprotein- + Acetyl-ACP -> CO2 + Acetoacetyl-ACP + ACP | cytosol | 2.3.1.85, 2.3.1.86 | AE015928_1_125 or AE015928_1_2842 or AE015928_1_3443 or AE015928_1_3641 or AE015928_1_3855 or AE015928_1_3938 | -
4-methyl-3-oxo-hexanoyl-ACP:NADP+ oxidoreductase | H+ + NADPH + 4-methyl-3-oxo-hexanoyl-ACP <-> NADP + 4-methyl-3-hydroxy-hexanoyl-ACP | cytosol | 1.1.1.100 | - | -
6-methyl-3-oxo-octanoyl-ACP:NADP+ oxidoreductase | H+ + NADPH + 6-methyl-3-oxo-octanoyl-ACP <-> NADP + 6-methyl-3-hydroxy-octanoyl-ACP | cytosol | 1.1.1.100 | - | -
8-methyl-3-oxo-decanoyl-ACP:NADP+ oxidoreductase | H+ + NADPH + 8-methyl-3-oxo-decanoyl-ACP <-> NADP + 8-methyl-3-hydroxy-decanoyl-ACP | cytosol | 1.1.1.100 | - | -
10-methyl-3-oxo-dodecanoyl-ACP:NADP+ oxidoreductase | H+ + NADPH + 10-methyl-3-oxo-dodecanoyl-ACP <-> NADP + 10-methyl-3-hydroxy-dodecanoyl-ACP | cytosol | 1.1.1.100 | - | -
12-methyl-3-oxo-tetra-decanoyl-ACP:NADP+ oxidoreductase | H+ + NADPH + 12-methyl-3-oxo-tetra-decanoyl-ACP <-> NADP + 12-methyl-3-hydroxy-tetra-decanoyl-ACP | cytosol | 1.1.1.100 | - | -
14-methyl-3-oxo-hexa-decanoyl-ACP:NADP+ oxidoreductase | H+ + NADPH + 14-methyl-3-oxo-hexa-decanoyl-ACP <-> NADP + 14-methyl-3-hydroxy-hexa-decanoyl-ACP | cytosol | 1.1.1.100 | - | -
5-methyl-3-oxo-hexanoyl-ACP:NADP+ oxidoreductase | H+ + NADPH + 5-methyl-3-oxo-hexanoyl-ACP <-> NADP + 5-methyl-3-hydroxy-hexanoyl-ACP | cytosol | 1.1.1.100 | - | -
7-methyl-3-oxo-octanoyl-ACP:NADP+ oxidoreductase | H+ + NADPH + 7-methyl-3-oxo-octanoyl-ACP <-> NADP + 7-methyl-3-hydroxy-octanoyl-ACP | cytosol | 1.1.1.100 | - | -
9-methyl-3-oxo-decanoyl-ACP:NADP+ oxidoreductase | H+ + NADPH + 9-methyl-3-oxo-decanoyl-ACP <-> NADP + 9-methyl-3-hydroxy-decanoyl-ACP | cytosol | 1.1.1.100 | - | -
11-methyl-3-oxo-dodecanoyl-ACP:NADP+ oxidoreductase | H+ + NADPH + 11-methyl-3-oxo-dodecanoyl-ACP <-> NADP + 11-methyl-3-hydroxy-dodecanoyl-ACP | cytosol | 1.1.1.100 | - | -
13-methyl-3-oxo-tetra-decanoyl-ACP:NADP+ oxidoreductase | H+ + NADPH + 13-methyl-3-oxo-tetra-decanoyl-ACP <-> NADP + 13-methyl-3-hydroxy-tetra-decanoyl-ACP | cytosol | 1.1.1.100 | - | -
15-methyl-3-oxo-hexa-decanoyl-ACP:NADP+ oxidoreductase | H+ + NADPH + 15-methyl-3-oxo-hexa-decanoyl-ACP <-> NADP + 15-methyl-3-hydroxy-hexa-decanoyl-ACP | cytosol | 1.1.1.100 | - | -
4-methyl-3-oxo-pentanoyl-ACP:NADP+ oxidoreductase | H+ + NADPH + 4-methyl-3-oxo-pentanoyl-ACP <-> NADP + 4-methyl-3-hydroxy-pentanoyl-ACP | cytosol | 1.1.1.100 | - | -
6-methyl-3-oxo-heptanoyl-ACP:NADP+ oxidoreductase | H+ + NADPH + 6-methyl-3-oxo-heptanoyl-ACP <-> NADP + 6-methyl-3-hydroxy-heptanoyl-ACP | cytosol | 1.1.1.100 | - | -
8-methyl-3-oxo-nonanoyl-ACP:NADP+ oxidoreductase | H+ + NADPH + 8-methyl-3-oxo-nonanoyl-ACP <-> NADP + 8-methyl-3-hydroxy-nonanoyl-ACP | cytosol | 1.1.1.100 | - | -
10-methyl-3-oxo-undecanoyl-ACP:NADP+ oxidoreductase | H+ + NADPH + 10-methyl-3-oxo-undecanoyl-ACP <-> NADP + 10-methyl-3-hydroxy-undecanoyl-ACP | cytosol | 1.1.1.100 | - | -
12-methyl-3-oxo-tridecanoyl-ACP:NADP+ oxidoreductase | H+ + NADPH + 12-methyl-3-oxo-tridecanoyl-ACP <-> NADP + 12-methyl-3-hydroxy-tridecanoyl-ACP | cytosol | 1.1.1.100 | - | -
14-methyl-3-oxo-pentadecanoyl-ACP:NADP+ oxidoreductase | H+ + NADPH + 14-methyl-3-oxo-pentadecanoyl-ACP <-> NADP + 14-methyl-3-hydroxy-pentadecanoyl-ACP | cytosol | 1.1.1.100 | - | -
3-Hydroxyoctodecanoyl-ACP:NADP+ oxidoreductase | H+ + NADPH + 3-Oxooctodecanoyl-ACP <-> NADP + 3-Hydroxyoctodecanoyl-ACP | cytosol | 1.1.1.100 | - | -
acyl-[acyl-carrier-protein]:NAD+ oxidoreductase | H+ + NADH + trans-2,3-Dehydroacyl-[acyl-carrier protein] -> NAD + Acyl-[acyl-carrier protein] | cytosol | 1.3.1.9 | AE015928_1_1593 | -
(3R)-3-Hydroxypalmitoyl-[acyl-carrier protein] hydro-lyase | R-3-hydroxypalmitoyl-acyl-carrierprotein- <-> H2O + 2-Hexadecenoyl-[acyl-carrier protein] | cytosol | 4.2.1.59 | AE015928_1_4315 | -
rxn07579 | H+ + NADH + (2E)-Octadecenoyl-[acp] -> NAD + Stearoyl-[acyl-carrier protein] | cytosol | 1.3.1.9 | AE015928_1_1593 | -
RXN-9548 | H2O + Stearoyl-[acyl-carrier protein] -> H+ + ACP + ocdca | cytosol | 3.1.2.14 | - | -
acyl-coenzyme A ligase | ATP + CoA + ocdca -> H+ + AMP + PPi + strcoa | cytosol | 6.2.1.2, 6.2.1.3 | AE015928_1_2842 or AE015928_1_3641 or AE015928_1_3855 | -
3-oxoacyl-[acyl-carrier-protein] synthase (n-C12:1) | H+ + Malonyl-acyl-carrierprotein- + cis-dec-3-enoyl-[acyl-carrier protein] -> CO2 + ACP + 3-oxo-cis-dodec-5-enoyl-[acyl-carrier protein] | cytosol | 2.3.1.179, 2.3.1.41 | AE015928_1_3443 | -
3-oxoacyl-[acyl-carrier-protein] reductase (n-C12:1) | H+ + NADPH + 3-oxo-cis-dodec-5-enoyl-[acyl-carrier protein] <-> NADP + (R)-3-hydroxy-cis-dodec-5-enoyl-[acyl-carrier protein] | cytosol | 1.1.1.100 | - | -
3-hydroxyacyl-[acyl-carrier-protein] dehydratase (n-C12:1) | (R)-3-hydroxy-cis-dodec-5-enoyl-[acyl-carrier protein] -> H2O + trans-3-cis-5-dodecenoyl-[acyl-carrier protein] | cytosol | 4.2.1.59 | AE015928_1_4315 | -
enoyl-[acyl-carrier-protein] reductase (NADH) (n-C12:1) | H+ + NADH + trans-3-cis-5-dodecenoyl-[acyl-carrier protein] <-> NAD + cis-dodec-5-enoyl-[acyl-carrier protein] | cytosol | 1.3.1.9 | AE015928_1_1593 | -
3-oxoacyl-[acyl-carrier-protein] synthase (n-C14:1) | H+ + Malonyl-acyl-carrierprotein- + cis-dodec-5-enoyl-[acyl-carrier protein] -> CO2 + ACP + 3-oxo-cis-myristol-7-eoyl-[acyl-carrier protein] | cytosol | 2.3.1.179, 2.3.1.41 | AE015928_1_3443 | -
3-oxoacyl-[acyl-carrier-protein] reductase (n-C14:1) | H+ + NADPH + 3-oxo-cis-myristol-7-eoyl-[acyl-carrier protein] <-> NADP + (R)-3-hydroxy-cis-myristol-7-eoyl-[acyl-carrier protein] | cytosol | 1.1.1.100 | - | -
3-hydroxyacyl-[acyl-carrier-protein] dehydratase (n-C14:1) | (R)-3-hydroxy-cis-myristol-7-eoyl-[acyl-carrier protein] -> H2O + trans-3-cis-7-myristoleoyl-[acyl-carrier protein] | cytosol | 4.2.1.59 | AE015928_1_4315 | -
enoyl-[acyl-carrier-protein] reductase (NADH) (n-C14:1) | H+ + NADH + trans-3-cis-7-myristoleoyl-[acyl-carrier protein] <-> NAD + Tetradecenoyl-ACP | cytosol | 1.3.1.9 | AE015928_1_1593 | -
3-oxoacyl-[acyl-carrier-protein] synthase (n-C16:1) | H+ + Malonyl-acyl-carrierprotein- + Tetradecenoyl-ACP -> CO2 + ACP + 3-oxo-cis-palm-9-eoyl-[acyl-carrier protein] | cytosol | 2.3.1.179, 2.3.1.41 | AE015928_1_3443 | -
3-oxoacyl-[acyl-carrier-protein] reductase (n-C16:1) | H+ + NADPH + 3-oxo-cis-palm-9-eoyl-[acyl-carrier protein] <-> NADP + (R)-3-hydroxy-cis-palm-9-eoyl-[acyl-carrier protein] | cytosol | 1.1.1.100 | - | -
3-hydroxyacyl-[acyl-carrier-protein] dehydratase (n-C16:1) | (R)-3-hydroxy-cis-palm-9-eoyl-[acyl-carrier protein] -> H2O + trans-3-cis-9-palmitoleoyl-[acyl-carrier protein] | cytosol | 4.2.1.59 | AE015928_1_4315 | -
enoyl-[acyl-carrier-protein] reductase (NADH) (n-C16:1) | H+ + NADH + trans-3-cis-9-palmitoleoyl-[acyl-carrier protein] <-> NAD + Hexadecenoyl-ACP | cytosol | 1.3.1.9 | AE015928_1_1593 | -
3-oxoacyl-[acyl-carrier-protein] synthase (n-C18:1) | H+ + Malonyl-acyl-carrierprotein- + Hexadecenoyl-ACP -> CO2 + ACP + 3-oxo-cis-vacc-11-enoyl-[acyl-carrier protein] | cytosol | 2.3.1.179, 2.3.1.41 | AE015928_1_3443 | -
3-oxoacyl-[acyl-carrier-protein] reductase (n-C18:1) | H+ + NADPH + 3-oxo-cis-vacc-11-enoyl-[acyl-carrier protein] <-> NADP + (R)-3-hydroxy-cis-vacc-11-enoyl-[acyl-carrier protein] | cytosol | 1.1.1.100 | - | -
3-hydroxyacyl-[acyl-carrier-protein] dehydratase (n-C18:1) | (R)-3-hydroxy-cis-vacc-11-enoyl-[acyl-carrier protein] -> H2O + trans-3-cis-11-vacceoyl-[acyl-carrier protein] | cytosol | 4.2.1.59 | AE015928_1_4315 | -
enoyl-[acyl-carrier-protein] reductase (NADH) (n-C18:1) | H+ + NADH + trans-3-cis-11-vacceoyl-[acyl-carrier protein] <-> NAD + Octadecenoyl-ACP | cytosol | 1.3.1.9 | AE015928_1_1593 | -
fatty-acid-CoA ligase (decanoate transport via vectoral Co-A coupling) | ATP [cytosol] + CoA [cytosol] + H+ [extracellular space] + Decanoate [extracellular space] -> 2 H+ [cytosol] + AMP [cytosol] + PPi [cytosol] + Decanoyl-CoA [cytosol] | several | 6.2.1.2, 6.2.1.3 | AE015928_1_2842 or AE015928_1_3641 or AE015928_1_3855 | -
fatty-acid-CoA ligase (dodecanoate transport via vectoral Co-A coupling) | ATP [cytosol] + CoA [cytosol] + H+ [extracellular space] + ddca [extracellular space] -> 2 H+ [cytosol] + AMP [cytosol] + PPi [cytosol] + Lauroyl-CoA [cytosol] | several | 6.2.1.2, 6.2.1.3 | AE015928_1_2842 or AE015928_1_3641 or AE015928_1_3855 | -
fatty-acid-CoA ligase (tetradecanoate transport via vectoral Co-A coupling) | ATP [cytosol] + CoA [cytosol] + H+ [extracellular space] + Myristic acid [extracellular space] -> 2 H+ [cytosol] + AMP [cytosol] + PPi [cytosol] + Myristoyl-CoA [cytosol] | several | 6.2.1.2, 6.2.1.3 | AE015928_1_2842 or AE015928_1_3641 or AE015928_1_3855 | -
fatty-acid-CoA ligase (tetradecenoate transport via vectoral Co-A coupling) | ATP [cytosol] + CoA [cytosol] + H+ [extracellular space] + tetradecenoate [extracellular space] -> H+ [cytosol] + AMP [cytosol] + PPi [cytosol] + Tetradecenoyl-CoA [cytosol] | several | 6.2.1.2, 6.2.1.3 | AE015928_1_2842 or AE015928_1_3641 or AE015928_1_3855 | -
fatty-acid-CoA ligase (hexadecanoate transport via vectoral Co-A coupling) | ATP [cytosol] + CoA [cytosol] + H+ [extracellular space] + Palmitate [extracellular space] -> 2 H+ [cytosol] + AMP [cytosol] + PPi [cytosol] + Palmitoyl-CoA [cytosol] | several | 6.2.1.2, 6.2.1.3 | AE015928_1_2842 or AE015928_1_3641 or AE015928_1_3855 | -
fatty-acid-CoA ligase (hexadecenoate transport via vectoral Co-A coupling) | ATP [cytosol] + CoA [cytosol] + H+ [extracellular space] + hexadecenoate [extracellular space] -> H+ [cytosol] + AMP [cytosol] + PPi [cytosol] + Hexadecenoyl-CoA [cytosol] | several | 6.2.1.2, 6.2.1.3 | AE015928_1_2842 or AE015928_1_3641 or AE015928_1_3855 | -
fatty-acid-CoA ligase (octadecanoate transport via vectoral Co-A coupling) | ATP [cytosol] + CoA [cytosol] + H+ [extracellular space] + ocdca [extracellular space] -> 2 H+ [cytosol] + AMP [cytosol] + PPi [cytosol] + strcoa [cytosol] | several | 6.2.1.2, 6.2.1.3 | AE015928_1_2842 or AE015928_1_3641 or AE015928_1_3855 | -
fatty-acid-CoA ligase (octadecenoate transport via vectoral Co-A coupling) | ATP [cytosol] + CoA [cytosol] + H+ [extracellular space] + octadecenoate [extracellular space] -> H+ [cytosol] + AMP [cytosol] + PPi [cytosol] + Octadecenoyl-CoA [cytosol] | several | 6.2.1.2, 6.2.1.3 | AE015928_1_2842 or AE015928_1_3641 or AE015928_1_3855 | -
fatty-acid-CoA ligase (hexanoate transport via vectoral Co-A coupling) | ATP [cytosol] + CoA [cytosol] + H+ [extracellular space] + Hexanoate [extracellular space] -> 2 H+ [cytosol] + AMP [cytosol] + PPi [cytosol] + Hexanoyl-CoA [cytosol] | several | 6.2.1.2, 6.2.1.3 | AE015928_1_2842 or AE015928_1_3641 or AE015928_1_3855 | -
fatty-acid-CoA ligase (octanoate transport via vectoral Co-A coupling) | ATP [cytosol] + CoA [cytosol] + H+ [extracellular space] + octanoate [extracellular space] -> 2 H+ [cytosol] + AMP [cytosol] + PPi [cytosol] + Octanoyl-CoA [cytosol] | several | 6.2.1.2, 6.2.1.3 | AE015928_1_2842 or AE015928_1_3641 or AE015928_1_3855 | -
fatty-acid--CoA ligase (octadecynoate) | ATP + CoA + octadecynoate -> AMP + PPi + Octadecynoyl-CoA | cytosol | 6.2.1.2, 6.2.1.3 | AE015928_1_2842 or AE015928_1_3641 or AE015928_1_3855 | -
fatty-acyl-ACP hydrolase | H2O + Octadecanoyl-ACP -> H+ + ACP + ocdca | cytosol | 3.1.2.14 | - | -
fatty-acid--CoA ligase (Iso-C16:1) | ATP + CoA + Fatty acid (Iso-C16:1) <-> H+ + AMP + PPi + Iso-C16:1 CoA | cytosol | 6.2.1.2, 6.2.1.3 | AE015928_1_2842 or AE015928_1_3641 or AE015928_1_3855 | -
fatty-acid--CoA ligase (anteiso-C17:1) | ATP + CoA + Fatty acid (Anteiso-C17:1) <-> H+ + AMP + PPi + Anteiso-C17:1 CoA | cytosol | 6.2.1.2, 6.2.1.3 | AE015928_1_2842 or AE015928_1_3641 or AE015928_1_3855 | -
fatty-acid--CoA ligase (Iso-C17:1) | ATP + CoA + Fatty acid (Iso-C17:1) <-> H+ + AMP + PPi + Iso-C17:1 CoA | cytosol | 6.2.1.2, 6.2.1.3 | AE015928_1_2842 or AE015928_1_3641 or AE015928_1_3855 | -
fatty-acid--CoA ligase (Iso-C14:0) | ATP + CoA + fa1 -> AMP + PPi + Iso-C14:0 CoA | cytosol | 6.2.1.2, 6.2.1.3 | AE015928_1_2842 or AE015928_1_3641 or AE015928_1_3855 | -
fatty-acid--CoA ligase (anteiso-C15:0) | ATP + CoA + fa4 -> AMP + PPi + Anteiso-C15:0 CoA | cytosol | 6.2.1.2, 6.2.1.3 | AE015928_1_2842 or AE015928_1_3641 or AE015928_1_3855 | -
fatty-acid--CoA ligase (Iso-C15:0) | ATP + CoA + fa3 -> AMP + PPi + Iso-C15:0 CoA | cytosol | 6.2.1.2, 6.2.1.3 | AE015928_1_2842 or AE015928_1_3641 or AE015928_1_3855 | -
fatty-acid--CoA ligase (Iso-C16:0) | ATP + CoA + fa6 -> AMP + PPi + Iso-C16:0 CoA | cytosol | 6.2.1.2, 6.2.1.3 | AE015928_1_2842 or AE015928_1_3641 or AE015928_1_3855 | -
fatty-acid--CoA ligase (Iso-C17:0) | ATP + CoA + fa11 -> AMP + PPi + Iso-C17:0 CoA | cytosol | 6.2.1.2, 6.2.1.3 | AE015928_1_2842 or AE015928_1_3641 or AE015928_1_3855 | -
acyl coa transferase (c18:1(c9)) | ATP + CoA + Oleate -> H+ + AMP + PPi + cis-octadec-9-enoyl-coa | cytosol | 6.2.1.2, 6.2.1.3 | AE015928_1_2842 or AE015928_1_3641 or AE015928_1_3855 | -
b-ketoacyl synthetase (Iso-C14:0) | 12 H+ + 8 NADPH + 4 Malonyl-acyl-carrierprotein- + Iso-C6:0 ACP -> 4 CO2 + 4 H2O + 8 NADP + 4 ACP + Iso-C14:0 ACP | cytosol | 2.3.1.179, 2.3.1.41 | AE015928_1_3443 | -
b-ketoacyl synthetase (Iso-C15:0) | 12 H+ + 8 NADPH + 4 Malonyl-acyl-carrierprotein- + Iso-C7:0 ACP -> 4 CO2 + 4 H2O + 8 NADP + 4 ACP + iso-C15:0 ACP | cytosol | 2.3.1.179, 2.3.1.41 | AE015928_1_3443 | -
b-ketoacyl synthetase (C15:0) | 15 H+ + 10 NADPH + 5 Malonyl-acyl-carrierprotein- + Fatty Acid (n-C5:0 ACP) -> 5 CO2 + 5 H2O + 10 NADP + 5 ACP + pentadecanoyl-ACP (n-C15:0ACP) | cytosol | 2.3.1.179, 2.3.1.41 | AE015928_1_3443 | -
b-ketoacyl synthetase (Iso-C16:0) | 15 H+ + 10 NADPH + 5 Malonyl-acyl-carrierprotein- + Iso-C6:0 ACP -> 5 CO2 + 5 H2O + 10 NADP + 5 ACP + Iso-C16:0 ACP | cytosol | 2.3.1.179, 2.3.1.41 | AE015928_1_3443 | -
b-ketoacyl synthetase (C17:0) | 18 H+ + 12 NADPH + 6 Malonyl-acyl-carrierprotein- + Fatty Acid (n-C5:0 ACP) -> 6 CO2 + 6 H2O + 12 NADP + 6 ACP + heptadecanoyl-ACP (n-C17:0ACP) | cytosol | 2.3.1.179, 2.3.1.41 | AE015928_1_3443 | -

Genes: AE015928_1_2842, AE015928_1_3641, AE015928_1_3855, AE015928_1_1593, AE015928_1_4315, AE015928_1_125, AE015928_1_3443, AE015928_1_3938, AE015928_1_1124, AE015928_1_2568